AGORA2 Escherichia coli KTE155: Others
Organism: Escherichia coli KTE155
5 reactions and 7 genes.

reaction | equation | compartment | EC | gene rule | PMID
Carnityl-CoA dehydratse | L-Carnitinyl-CoA <=> crotonobetainyl-CoA + Water | cytosol | 4.2.1.149 | WP_001295419.1 or A319_RS19150 | -
2,3-dihydroxybenzoate adenylate synthase | 2,3-Dihydroxybenzoate + ATP + proton => (2,3-Dihydroxybenzoyl)adenylate + Diphosphate | cytosol | 2.7.7.58 | A319_RS14250 | -
NADPH protein-disulfide oxidoreductase | Nicotinamide adenine dinucleotide phosphate + Protein dithiol <=> proton + Nicotinamide adenine dinucleotide phosphate - reduced + Protein disulfide | cytosol | - | A319_RS20635 | -
triphosphoribosyl-dephospho-CoA synthase | ATP + Dephospho-CoA + proton <=> Adenine + 2-(5-triphosphoribosyl)-3-dephospho-CoA | cytosol | - | WP_001295473.1 or A319_RS07460 | -
Peptide-methionine thioredoxin-disulfide S-oxidoreductase | Water + Peptide-L-methionine + Oxidized thioredoxin <=> Peptide-L-methionine (R)-S-oxide + Reduced thioredoxin | cytosol | - | A319_RS11160 | -

Genes: WP_001295419.1, A319_RS19150, A319_RS14250, A319_RS20635, WP_001295473.1, A319_RS07460, A319_RS11160